Membrane Lipid Metabolism in Fructobacillus durionis DSM 19113
Subsystem of EMBL GEMs Fructobacillus durionis DSM 19113, a genome-scale metabolic model of Fructobacillus durionis DSM 19113. It holds 7 reactions and 5 genes.
The model file names no subsystems; reactions are grouped by the subsystem or pathway that their identifiers have in BiGG, VMH, KEGG or MetaCyc, so a group may be only a fragment of its pathway.

reaction | equation | compartment | EC | gene rule | PMID
ACACT1r: Acetyl-CoA C-acetyltransferase | 2 Acetyl-CoA <=> Acetoacetyl-CoA + Coenzyme A | cytosol | 2.3.1.9 | - | -
ACCOAC: Acetyl-CoA carboxylase | Acetyl-CoA + ATP + Bicarbonate => ADP + H+ + Malonyl-CoA + Phosphate | cytosol | 6.4.1.2 | - | -
MCOATA: Malonyl-CoA-ACP transacylase | Acyl carrier protein + Malonyl-CoA <=> Coenzyme A + Malonyl-[acyl-carrier protein] | cytosol | 2.3.1.86 | WP_091501116.1 and WP_091502753.1 | -
KAS14: Beta-ketoacyl-ACP synthase | Acetyl-ACP + H+ + Malonyl-[acyl-carrier protein] => Acyl carrier protein + Acetoacetyl-ACP + CO2 | cytosol | 2.3.1.86 | WP_091502751.1 or WP_091502756.1 | -
ACOATA: Acetyl-CoA ACP transacylase | Acyl carrier protein + Acetyl-CoA <=> Acetyl-ACP + Coenzyme A | cytosol | 2.3.1.86 | WP_091502751.1 or WP_091502756.1 or (WP_091501116.1 and WP_091502756.1) or (WP_091501116.1 and WP_091502816.1) | -
KAS15: Beta-ketoacyl-ACP synthase (2) | Acetyl-CoA + H+ + Malonyl-[acyl-carrier protein] => Acetoacetyl-ACP + CO2 + Coenzyme A | cytosol | 2.3.1.180 | WP_091502751.1 or WP_091502756.1 or WP_091502816.1 | -
MACPD: Malonyl-ACP decarboxylase | H+ + Malonyl-[acyl-carrier protein] => Acetyl-ACP + CO2 | cytosol | 4.1.1.87 | WP_091502751.1 or WP_091502756.1 | -

Genes: WP_091502751.1, WP_091502756.1, WP_091501116.1, WP_091502816.1, WP_091502753.1